C_symbiosum (DriesClose/Validation-PaRMMoSaHN): L-glutamine biosynthesis III
Organism: an organism or community that the file does not name
10 reactions and 5 genes.

1. ATP:pyruvate,phosphate phosphotransferase, EC 2.7.9.1
   Phosphate + Pyruvate + ATP → PPi + 2 H+ + AMP + Phosphoenolpyruvate  (cytosol)
   Genes: NOEMGP_21845

2. phosphate:oxaloacetate carboxy-lyase (adding phosphate;phosphoenolpyruvate-forming), EC 4.1.1.31
   H2O + CO2 + Phosphoenolpyruvate → Phosphate + H+ + Oxaloacetate  (cytosol)

3. citrate hydroxymutase, EC 4.2.1.3, 4.2.1.4
   Citrate ⇌ Isocitrate  (cytosol)
   Genes: NOEMGP_00490 or NOEMGP_01900

4. Isocitrate:NAD+ oxidoreductase (decarboxylating), EC 1.1.1.87, 1.1.1.286
   NAD + Isocitrate → CO2 + NADH + 2-Oxoglutarate  (cytosol)
   Genes: NOEMGP_08405 or NOEMGP_18765

5. isocitrate hydro-lyase (cis-aconitate-forming), EC 4.2.1.3, 4.2.1.4
   Isocitrate ⇌ H2O + cis-Aconitate  (cytosol)
   Genes: NOEMGP_00490 or NOEMGP_01900

6. citrate hydro-lyase (cis-aconitate-forming), EC 4.2.1.3, 4.2.1.4
   Citrate ⇌ H2O + cis-Aconitate  (cytosol)
   Genes: NOEMGP_00490 or NOEMGP_01900

7. isocitrate hydro-lyase (cis-aconitate-forming), EC 4.2.1.3, 4.2.1.4
   D-threo-Isocitric acid ⇌ H2O + cis-Aconitate  (cytosol)
   Genes: NOEMGP_00490 or NOEMGP_01900

8. isocitrate hydro-lyase (cis-aconitate-forming), EC 4.2.1.3, 4.2.1.4
   D-erythro-Isocitric acid ⇌ H2O + cis-Aconitate  (cytosol)
   Genes: NOEMGP_00490 or NOEMGP_01900

9. citrate hydroxymutase, EC 4.2.1.3, 4.2.1.4
   Citrate ⇌ D-threo-Isocitric acid  (cytosol)
   Genes: NOEMGP_00490 or NOEMGP_01900

10. citrate hydroxymutase, EC 4.2.1.3, 4.2.1.4
   Citrate ⇌ D-erythro-Isocitric acid  (cytosol)
   Genes: NOEMGP_00490 or NOEMGP_01900